1292.160 (emmamglass/PATHGENN): Carotenoid biosynthesis
Organism: Staphylococcus warneri
3 reactions and 2 genes.
The model file names no subsystems; reactions are grouped by the subsystem or pathway that their identifiers have in BiGG, VMH, KEGG or MetaCyc, so a group may be only a fragment of its pathway.
Gene identifiers with a prefix, such as sdo:SD1155_02590, appear to be sequence matches in KEGG and can belong to other species.

1. Presqualene-Diphosphate Diphosphate-Lyase (15-Cis-4,4'-Diapophytoene-Forming), EC 2.5.1.96
   Presqualene diphosphate => PPi + H+ + Dehydrosqualene  (cytosol)
   Genes: sdo:SD1155_02590

2. 4,4'-Diapophytoene:Fad Oxidoreductase, EC 1.3.8.2
   Dehydrosqualene => 4,4'-Diaponeurosporene + 6 H+  (cytosol)
   Genes: swa:A284_01660

3. 4,4'-Diapophytoene:Fad Oxidoreductase, EC 1.3.8.2
   FADH2 + (4E,6E,8E,10E,12E,14E,16E,18E,20E)-2,6,10,15,19,23-hexamethyltetracosa-2,4,6,8,10,12,14,16,18,20,22-undecaene => 4,4'-Diaponeurosporene + FAD  (cytosol)
   Genes: swa:A284_01660

Genes: sdo:SD1155_02590, swa:A284_01660